Organism: Homo sapiens
Category: Metabolic

Description
A triglyceride (TG, triacylglycerol, TAG, or triacylglyceride) is an ester derived from glycerol and three fatty acids. Triglycerides are the main constituents of body fat in humans and other animals, as well as vegetable fat. They are also present in the blood to enable the bidirectional transference of adipose fat and blood glucose from the liver, and are a major component of human skin oils. (Wikipedia) De novo biosynthesis of triglycerides is also known as the phosphatidic acid pathway, and it is mainly associated with the liver and adipose tissue. All membrane-localized enzymes are coloured dark green in the image. First, dihydroxyacetone phosphate (or glycerone phosphate) from glycolysis is used by the cytosolic enzyme glycerol-3-phosphate dehydrogenase [NAD(+)] to synthesize sn-glycerol 3-phosphate. Second, the mitochondrial outer membrane enzyme glycerol-3-phosphate acyltransferase esterifies an acyl-group to the sn-1 position of sn-glycerol 3-phosphate to form 1-acyl-sn-glycerol 3-phosphate (lysophosphatidic acid or LPA). The next three steps are localized to the endoplasmic reticulum membrane. The enzyme 1-acyl-sn-glycerol-3-phosphate acyltransferase converts LPA into phosphatidic acid (1,2-diacyl-sn-glycerol 3-phosphate) by esterifying an acyl-group to the sn-2 position of the glycerol backbone. Next, magnesium-dependent phosphatidate phosphatase catalyzes the conversion of phosphatidic acid into diacylglycerol. Last, the enzyme diacylglycerol O-acyltransferase synthesizes triacylglycerol from diacylglycerol and a fatty acyl-CoA.

Proteins
Glycerol-3-phosphate acyltransferase 1, mitochondrial (GPAM, Q9HCL2); Glycerol-3-phosphate dehydrogenase [NAD(+)], cytoplasmic (GPD1, P21695); 1-acyl-sn-glycerol-3-phosphate acyltransferase alpha (AGPAT1, Q99943); Diacylglycerol O-acyltransferase 1 (DGAT1, O75907); Phosphatidate phosphatase LPIN1 (LPIN1, Q14693)

Metabolites
Coenzyme A; DG(18:3(6Z,9Z,12Z)/18:3(6Z,9Z,12Z)/0:0); Dihydroxyacetone phosphate; Glycerol 3-phosphate; Hydrogen Ion; LPA(18:3(6Z,9Z,12Z)/0:0); NAD; NADH; Osbondoyl-CoA; PA(18:3(6Z,9Z,12Z)/18:3(6Z,9Z,12Z)); Phosphate; TG(18:3(6Z,9Z,12Z)/18:3(6Z,9Z,12Z)/22:5(4Z,7Z,10Z,13Z,16Z)); Water; gamma-Linolenoyl-CoA

Steps
1. NADH + Dihydroxyacetone phosphate + Hydrogen Ion => NAD + Glycerol 3-phosphate; catalyst: Glycerol-3-phosphate dehydrogenase [NAD(+)], cytoplasmic (GPD1)
2. gamma-Linolenoyl-CoA + Glycerol 3-phosphate => Coenzyme A + LPA(18:3(6Z,9Z,12Z)/0:0); catalyst: Glycerol-3-phosphate acyltransferase 1, mitochondrial (GPAM)
3. LPA(18:3(6Z,9Z,12Z)/0:0) + gamma-Linolenoyl-CoA => Coenzyme A + PA(18:3(6Z,9Z,12Z)/18:3(6Z,9Z,12Z)); catalyst: 1-acyl-sn-glycerol-3-phosphate acyltransferase alpha (AGPAT1)
4. Water + PA(18:3(6Z,9Z,12Z)/18:3(6Z,9Z,12Z)) => DG(18:3(6Z,9Z,12Z)/18:3(6Z,9Z,12Z)/0:0) + Phosphate; catalyst: Phosphatidate phosphatase LPIN1 (LPIN1)
5. Osbondoyl-CoA + DG(18:3(6Z,9Z,12Z)/18:3(6Z,9Z,12Z)/0:0) => Coenzyme A + TG(18:3(6Z,9Z,12Z)/18:3(6Z,9Z,12Z)/22:5(4Z,7Z,10Z,13Z,16Z)); catalyst: Diacylglycerol O-acyltransferase 1 (DGAT1)

Linked pathways
Glycolysis via Dihydroxyacetone phosphate

References
PMID 18238778, PMID 21873652, PMID 16214399, PMID 8944226, PMID 24549054, PMID 7772607, PMID 14702039, PMID 17974005

Pathway: De Novo Triacylglycerol Biosynthesis TG(18:3(6Z,9Z,12Z)/18:3(6Z,9Z,12Z)/22:5(4Z,7Z,10Z,13Z,16Z)) (SMP0024604, PW025479)